Pathway: Folate transport and metabolism - Streptomyces sp. SirexAA-E
KEGG pathway ssx04981
Organism: Streptomyces sp. SirexAA-E (Prokaryotes > Bacteria > Actinomycetota > Streptomyces)
Genes are placed on KEGG's reference pathway by orthology. The organism may not use every step.
Only part of this genome's gene assignments is listed here.
Class: Organismal Systems > Digestive system

## Genes
- SACTE_5110: homocysteine S-methyltransferase [K00547; EC 2.1.1.10]
- SACTE_1087: methionine synthase [K00548; EC 2.1.1.13]
- SACTE_4538: Glycine hydroxymethyltransferase [K00600; EC 2.1.2.1]
- SACTE_4559: Glycine hydroxymethyltransferase [K00600; EC 2.1.2.1]
- SACTE_4669: Glycine hydroxymethyltransferase [K00600; EC 2.1.2.1]
- SACTE_2644: 5-formyltetrahydrofolate cyclo-ligase [K01934; EC 6.3.3.2]
